Retinol metabolism in Streptococcus suis (strain P1/7)
Subsystem of Path2Models BMID000000141816, a genome-scale metabolic model of Streptococcus suis (strain P1/7). It holds 2 reactions and 2 genes.
The model assigns no subsystems; reactions are grouped by the KEGG pathway of their KEGG reaction, so a group may be only a fragment of its pathway. Arrows are two-way because the pipeline did not curate directions.

1. retinol:NAD+ oxidoreductase (MNXR4592_i), EC 1.1.1.1, 1.1.1.105
   H(+) + NADH(2-) + retinal <-> all-trans-retinol + NAD(+)  (intracellular)
   Genes: SSU0260 or SSU1217

2. retinol: NADP+ oxidoreductase (MNXR4593_i), EC 1.1.1.-, 1.1.1.105, 1.1.1.300
   H(+) + retinal + NADPH <-> all-trans-retinol + NADP(+)  (intracellular)
   Genes: SSU0260 or SSU1217

Genes: SSU0260, SSU1217